A KEGG organism pathway
Organism: Streptomyces dengpaensis (Prokaryotes > Bacteria > Actinomycetota > Streptomyces)
The steps and any description are KEGG's general ones. This genome's genes are matched to them by orthology.

## Reaction sequence 1
1) Pyruvate => (S)-2-Acetolactate. (S)-2-Acetolactate + CO2 <=> 2 Pyruvate (R00226, EC 2.2.1.6). Catalysed by acetolactate synthase I/II/III large subunit: C4B68_11680, C4B68_25805; acetolactate synthase I/III small subunit: C4B68_11675.
2) (S)-2-Acetolactate <=> 3-Hydroxy-3-methyl-2-oxobutanoic acid (R05071, EC 1.1.1.86). Catalysed by ketol-acid reductoisomerase: C4B68_11670.
3) 3-Hydroxy-3-methyl-2-oxobutanoic acid => (R)-2,3-Dihydroxy-3-methylbutanoate. (R)-2,3-Dihydroxy-3-methylbutanoate + NADP+ <=> 3-Hydroxy-3-methyl-2-oxobutanoic acid + NADPH + H+ (R04440, EC 1.1.1.86). Catalysed by ketol-acid reductoisomerase: C4B68_11670.
- Alternative to steps 2-3: (S)-2-Acetolactate => (R)-2,3-Dihydroxy-3-methylbutanoate. (R)-2,3-Dihydroxy-3-methylbutanoate + NADP+ <=> (S)-2-Acetolactate + NADPH + H+ (R04439, EC 1.1.1.86). Catalysed by ketol-acid reductoisomerase: C4B68_11670.
4) (R)-2,3-Dihydroxy-3-methylbutanoate => 3-Methyl-2-oxobutanoic acid. (R)-2,3-Dihydroxy-3-methylbutanoate <=> 3-Methyl-2-oxobutanoic acid + H2O (R04441, EC 4.2.1.9). Catalysed by dihydroxy-acid dehydratase: C4B68_17545.
5) 3-Methyl-2-oxobutanoic acid <=> L-Valine. L-Valine + 2-Oxoglutarate <=> 3-Methyl-2-oxobutanoic acid + L-Glutamate (R01214, EC 2.6.1.42). Catalysed by branched-chain amino acid aminotransferase: C4B68_11615, C4B68_33175.
6) New starting compound: 2-Oxobutanoate => (S)-2-Aceto-2-hydroxybutanoate. Pyruvate + 2-Oxobutanoate <=> (S)-2-Aceto-2-hydroxybutanoate + CO2 (R08648, EC 2.2.1.6). Catalysed by acetolactate synthase I/II/III large subunit: C4B68_11680, C4B68_25805; acetolactate synthase I/III small subunit: C4B68_11675.
7) (S)-2-Aceto-2-hydroxybutanoate <=> (R)-3-Hydroxy-3-methyl-2-oxopentanoate (R05069, EC 1.1.1.86). Catalysed by ketol-acid reductoisomerase: C4B68_11670.
8) (R)-3-Hydroxy-3-methyl-2-oxopentanoate => (R)-2,3-Dihydroxy-3-methylpentanoate. (R)-2,3-Dihydroxy-3-methylpentanoate + NADP+ <=> (R)-3-Hydroxy-3-methyl-2-oxopentanoate + NADPH + H+ (R05068, EC 1.1.1.86). Catalysed by ketol-acid reductoisomerase: C4B68_11670.
9) (R)-2,3-Dihydroxy-3-methylpentanoate => (S)-3-Methyl-2-oxopentanoic acid. (R)-2,3-Dihydroxy-3-methylpentanoate <=> (S)-3-Methyl-2-oxopentanoic acid + H2O (R05070, EC 4.2.1.9). Catalysed by dihydroxy-acid dehydratase: C4B68_17545.
10) (S)-3-Methyl-2-oxopentanoic acid <=> L-Isoleucine. L-Isoleucine + 2-Oxoglutarate <=> (S)-3-Methyl-2-oxopentanoic acid + L-Glutamate (R02199, EC 2.6.1.42). Catalysed by branched-chain amino acid aminotransferase: C4B68_11615, C4B68_33175.

## Reaction sequence 2
1) L-Aspartate => 4-Phospho-L-aspartate. ATP + L-Aspartate <=> ADP + 4-Phospho-L-aspartate (R00480, EC 2.7.2.4). Catalysed by aspartate kinase: C4B68_18470.
2) 4-Phospho-L-aspartate => L-Aspartate 4-semialdehyde. L-Aspartate 4-semialdehyde + Orthophosphate + NADP+ <=> 4-Phospho-L-aspartate + NADPH + H+ (R02291, EC 1.2.1.11). Catalysed by aspartate-semialdehyde dehydrogenase: C4B68_18465, C4B68_26500.
3) L-Aspartate 4-semialdehyde => (2S,4S)-4-Hydroxy-2,3,4,5-tetrahydrodipicolinate. L-Aspartate 4-semialdehyde + Pyruvate <=> (2S,4S)-4-Hydroxy-2,3,4,5-tetrahydrodipicolinate + H2O (R10147, EC 4.3.3.7). Catalysed by 4-hydroxy-tetrahydrodipicolinate synthase: C4B68_10610, C4B68_27205, dapA (C4B68_30855), C4B68_38335.
4) (2S,4S)-4-Hydroxy-2,3,4,5-tetrahydrodipicolinate => 2,3,4,5-Tetrahydrodipicolinate. 2,3,4,5-Tetrahydrodipicolinate + NAD+ + H2O <=> (2S,4S)-4-Hydroxy-2,3,4,5-tetrahydrodipicolinate + NADH + H+ (R04198, EC 1.17.1.8). Catalysed by 4-hydroxy-tetrahydrodipicolinate reductase: C4B68_10635. Alternatively: 2,3,4,5-Tetrahydrodipicolinate + NADP+ + H2O <=> (2S,4S)-4-Hydroxy-2,3,4,5-tetrahydrodipicolinate + NADPH + H+ (R04199, EC 1.17.1.8). Catalysed by 4-hydroxy-tetrahydrodipicolinate reductase: C4B68_10635.
5) 2,3,4,5-Tetrahydrodipicolinate => N-Succinyl-2-L-amino-6-oxoheptanedioate. Succinyl-CoA + 2,3,4,5-Tetrahydrodipicolinate + H2O <=> CoA + N-Succinyl-2-L-amino-6-oxoheptanedioate (R04365, EC 2.3.1.117). Catalysed by 2,3,4,5-tetrahydropyridine-2,6-dicarboxylate N-succinyltransferase: dapD (C4B68_30835).
6) N-Succinyl-2-L-amino-6-oxoheptanedioate => N-Succinyl-LL-2,6-diaminoheptanedioate. N-Succinyl-LL-2,6-diaminoheptanedioate + 2-Oxoglutarate <=> N-Succinyl-2-L-amino-6-oxoheptanedioate + L-Glutamate (R04475, EC 2.6.1.17). Catalysed by acetylornithine/N-succinyldiaminopimelate aminotransferase: C4B68_32980; N-succinyldiaminopimelate aminotransferase: C4B68_18630.
7) N-Succinyl-LL-2,6-diaminoheptanedioate => LL-2,6-Diaminoheptanedioate. N-Succinyl-LL-2,6-diaminoheptanedioate + H2O <=> Succinate + LL-2,6-Diaminoheptanedioate (R02734, EC 3.5.1.18). Catalysed by succinyl-diaminopimelate desuccinylase: C4B68_00870, C4B68_13885.
8) LL-2,6-Diaminoheptanedioate <=> meso-2,6-Diaminoheptanedioate (R02735, EC 5.1.1.7). Catalysed by diaminopimelate epimerase: C4B68_10360.
9) meso-2,6-Diaminoheptanedioate => L-Lysine. meso-2,6-Diaminoheptanedioate <=> L-Lysine + CO2 (R00451, EC 4.1.1.20). Catalysed by diaminopimelate decarboxylase: lysA (C4B68_12540), C4B68_23900, C4B68_36870.

## Reaction sequence 3
1) Glycerone phosphate <=> D-Glyceraldehyde 3-phosphate. D-Glyceraldehyde 3-phosphate <=> Glycerone phosphate (R01015, EC 5.3.1.1). Catalysed by triosephosphate isomerase (TIM): C4B68_30645.
2) D-Glyceraldehyde 3-phosphate <=> 3-Phospho-D-glyceroyl phosphate. D-Glyceraldehyde 3-phosphate + Orthophosphate + NAD+ <=> 3-Phospho-D-glyceroyl phosphate + NADH + H+ (R01061, EC 1.2.1.12). Catalysed by glyceraldehyde 3-phosphate dehydrogenase (phosphorylating): gap (C4B68_01605), gap (C4B68_30635), C4B68_37590.
3) 3-Phospho-D-glyceroyl phosphate <=> 3-Phospho-D-glycerate. ATP + 3-Phospho-D-glycerate <=> ADP + 3-Phospho-D-glyceroyl phosphate (R01512, EC 2.7.2.3). Catalysed by phosphoglycerate kinase: pgk (C4B68_30640).
4) 3-Phospho-D-glycerate <=> 2-Phospho-D-glycerate. 2-Phospho-D-glycerate <=> 3-Phospho-D-glycerate (R01518, EC 5.4.2.11). Catalysed by 2,3-bisphosphoglycerate-dependent phosphoglycerate mutase: C4B68_21995.
5) 2-Phospho-D-glycerate <=> Phosphoenolpyruvate. 2-Phospho-D-glycerate <=> Phosphoenolpyruvate + H2O (R00658, EC 4.2.1.11). Catalysed by enolase 1/2/3: C4B68_23725.
6) Phosphoenolpyruvate => Pyruvate. ATP + Pyruvate <=> ADP + Phosphoenolpyruvate (R00200, EC 2.7.1.40). Catalysed by pyruvate kinase: pyk (C4B68_12200), pyk (C4B68_30195).

## Reaction sequence 4
1) L-Aspartate => 4-Phospho-L-aspartate. Reaction R00480 (C4B68_18470), as in step 1 of reaction sequence 2.
2) 4-Phospho-L-aspartate => L-Aspartate 4-semialdehyde. Reaction R02291 (C4B68_18465, C4B68_26500), as in step 2 of reaction sequence 2.
3) L-Aspartate 4-semialdehyde => L-Homoserine. L-Homoserine + NAD+ <=> L-Aspartate 4-semialdehyde + NADH + H+ (R01773, EC 1.1.1.3). Catalysed by homoserine dehydrogenase: C4B68_12535. Alternatively: L-Homoserine + NADP+ <=> L-Aspartate 4-semialdehyde + NADPH + H+ (R01775, EC 1.1.1.3). Catalysed by homoserine dehydrogenase: C4B68_12535.
4) L-Homoserine => O-Phospho-L-homoserine. ATP + L-Homoserine <=> ADP + O-Phospho-L-homoserine (R01771, EC 2.7.1.39). Catalysed by homoserine kinase: C4B68_12525.
5) O-Phospho-L-homoserine => L-Threonine. O-Phospho-L-homoserine + H2O <=> L-Threonine + Orthophosphate (R01466, EC 4.2.3.1). Catalysed by threonine synthase: C4B68_12530, C4B68_22215.

## Reaction sequence 5
1) L-Glutamate => N-Acetyl-L-glutamate. Acetyl-CoA + L-Glutamate <=> CoA + N-Acetyl-L-glutamate (R00259, EC 2.3.1.1). Catalysed by amino-acid N-acetyltransferase: C4B68_17670; glutamate N-acetyltransferase / amino-acid N-acetyltransferase: C4B68_32970; N-acetylglutamate synthase: C4B68_13915.
2) N-Acetyl-L-glutamate => N-Acetyl-L-glutamate 5-phosphate. ATP + N-Acetyl-L-glutamate <=> ADP + N-Acetyl-L-glutamate 5-phosphate (R02649, EC 2.7.2.8). Catalysed by acetylglutamate kinase: argB (C4B68_32975).
3) N-Acetyl-L-glutamate 5-phosphate => N-Acetyl-L-glutamate 5-semialdehyde. N-Acetyl-L-glutamate 5-semialdehyde + Orthophosphate + NADP+ <=> N-Acetyl-L-glutamate 5-phosphate + NADPH + H+ (R03443, EC 1.2.1.38). Catalysed by N-acetyl-gamma-glutamyl-phosphate reductase: C4B68_32965.
4) N-Acetyl-L-glutamate 5-semialdehyde => N-Acetylornithine. N-Acetylornithine + 2-Oxoglutarate <=> N-Acetyl-L-glutamate 5-semialdehyde + L-Glutamate (R02283, EC 2.6.1.11). Catalysed by acetylornithine/N-succinyldiaminopimelate aminotransferase: C4B68_32980.
5) N-Acetylornithine => L-Ornithine. N-Acetylornithine + L-Glutamate <=> L-Ornithine + N-Acetyl-L-glutamate (R02282, EC 2.3.1.35). Catalysed by glutamate N-acetyltransferase / amino-acid N-acetyltransferase: C4B68_32970.

## Reaction sequence 6
1) D-Fructose 6-phosphate + D-Glyceraldehyde 3-phosphate <=> D-Erythrose 4-phosphate + D-Xylulose 5-phosphate (R01067, EC 2.2.1.1). Catalysed by transketolase: C4B68_04665, C4B68_05390, C4B68_06375, C4B68_30735.
2) D-Erythrose 4-phosphate + D-Fructose 6-phosphate <=> Sedoheptulose 7-phosphate + D-Glyceraldehyde 3-phosphate. Sedoheptulose 7-phosphate + D-Glyceraldehyde 3-phosphate <=> D-Erythrose 4-phosphate + D-Fructose 6-phosphate (R08575, EC 2.2.1.2). Catalysed by transaldolase: tal (C4B68_05395), tal (C4B68_30730).
3) Sedoheptulose 7-phosphate + D-Glyceraldehyde 3-phosphate <=> D-Ribose 5-phosphate + D-Xylulose 5-phosphate (R01641, EC 2.2.1.1). Catalysed by transketolase: C4B68_04665, C4B68_05390, C4B68_06375, C4B68_30735.
4) D-Xylulose 5-phosphate <=> D-Ribulose 5-phosphate. D-Ribulose 5-phosphate <=> D-Xylulose 5-phosphate (R01529, EC 5.1.3.1). Catalysed by ribulose-phosphate 3-epimerase: rpe (C4B68_33550).
5) D-Ribulose 5-phosphate <=> D-Ribose 5-phosphate. D-Ribose 5-phosphate <=> D-Ribulose 5-phosphate (R01056, EC 5.3.1.6). Catalysed by ribose 5-phosphate isomerase B: C4B68_26605.

## Reaction sequence 7
1) 3-Phospho-D-glycerate <=> 3-Phosphonooxypyruvate. 3-Phospho-D-glycerate + NAD+ <=> 3-Phosphonooxypyruvate + NADH + H+ (R01513, EC 1.1.1.95). Catalysed by D-3-phosphoglycerate dehydrogenase / 2-oxoglutarate reductase: C4B68_11665.
2) 3-Phosphonooxypyruvate <=> O-Phospho-L-serine. O-Phospho-L-serine + 2-Oxoglutarate <=> 3-Phosphonooxypyruvate + L-Glutamate (R04173, EC 2.6.1.52). Catalysed by phosphoserine aminotransferase: serC (C4B68_22515).
3) O-Phospho-L-serine => L-Serine. O-Phospho-L-serine + H2O <=> L-Serine + Orthophosphate (R00582, EC 3.1.3.3). Catalysed by phosphoserine phosphatase: C4B68_20215, serB (C4B68_31375).

## Reaction sequence 8
1) Oxaloacetate + Acetyl-CoA => Citrate. Citrate + CoA <=> Acetyl-CoA + H2O + Oxaloacetate (R00351, EC 2.3.3.1). Catalysed by citrate synthase: C4B68_22605, C4B68_25925.
2) Citrate => Isocitrate. Citrate <=> cis-Aconitate + H2O (R01325, EC 4.2.1.3). Catalysed by aconitate hydratase A / 2-methylisocitrate dehydratase: acnA (C4B68_09475). Then: Isocitrate <=> cis-Aconitate + H2O (R01900, EC 4.2.1.3). Catalysed by aconitate hydratase A / 2-methylisocitrate dehydratase: acnA. Alternatively: Citrate <=> Isocitrate (R01324, EC 4.2.1.3). Catalysed by aconitate hydratase A / 2-methylisocitrate dehydratase: acnA.
3) Isocitrate => 2-Oxoglutarate. Isocitrate + NADP+ <=> Oxalosuccinate + NADPH + H+ (R01899, EC 1.1.1.42). Catalysed by isocitrate dehydrogenase: C4B68_04285. Then: Oxalosuccinate <=> 2-Oxoglutarate + CO2 (R00268, EC 1.1.1.42). Catalysed by isocitrate dehydrogenase: C4B68_04285. Alternatively: Isocitrate + NADP+ <=> 2-Oxoglutarate + CO2 + NADPH + H+ (R00267, EC 1.1.1.42). Catalysed by isocitrate dehydrogenase: C4B68_04285.

## Reaction sequence 9
1) L-Glutamate => L-Glutamyl 5-phosphate. ATP + L-Glutamate <=> ADP + L-Glutamyl 5-phosphate (R00239, EC 2.7.2.11). Catalysed by glutamate 5-kinase: C4B68_26840.
2) L-Glutamyl 5-phosphate => L-Glutamate 5-semialdehyde. L-Glutamate 5-semialdehyde + Orthophosphate + NADP+ <=> L-Glutamyl 5-phosphate + NADPH + H+ (R03313, EC 1.2.1.41). Catalysed by glutamate-5-semialdehyde dehydrogenase: C4B68_26850.
3) L-Glutamate 5-semialdehyde => (S)-1-Pyrroline-5-carboxylate. L-Glutamate 5-semialdehyde <=> (S)-1-Pyrroline-5-carboxylate + H2O (R03314). Non-enzymatic.
4) (S)-1-Pyrroline-5-carboxylate => L-Proline. L-Proline + NADP+ <=> (S)-1-Pyrroline-5-carboxylate + NADPH + H+ (R01251, EC 1.5.1.2). Catalysed by pyrroline-5-carboxylate reductase: proC (C4B68_17505).

## Reaction sequence 10
1) Carbamoyl phosphate + L-Ornithine => L-Citrulline. Carbamoyl phosphate + L-Ornithine <=> Orthophosphate + L-Citrulline (R01398, EC 2.1.3.3). Catalysed by ornithine carbamoyltransferase: argF (C4B68_09750).
2) L-Citrulline + L-Aspartate => N-(L-Arginino)succinate. ATP + L-Citrulline + L-Aspartate <=> AMP + Diphosphate + N-(L-Arginino)succinate (R01954, EC 6.3.4.5). Catalysed by argininosuccinate synthase: C4B68_13205, C4B68_33010.
3) N-(L-Arginino)succinate => L-Arginine + Fumarate. N-(L-Arginino)succinate <=> Fumarate + L-Arginine (R01086, EC 4.3.2.1). Catalysed by argininosuccinate lyase: argH (C4B68_33015).

## Reaction sequence 11
1) L-Serine + L-Homocysteine => L-Cystathionine. L-Serine + L-Homocysteine <=> L-Cystathionine + H2O (R01290, EC 4.2.1.22). Catalysed by cystathionine beta-synthase: C4B68_23850, C4B68_36865.
2) L-Cystathionine => L-Cysteine. L-Cystathionine + H2O <=> L-Cysteine + Ammonia + 2-Oxobutanoate (R01001, EC 4.4.1.1). Catalysed by cystathionine gamma-lyase: C4B68_20235.

## Reaction sequence 12 (genes listed for only part of it)
1) 5-Phospho-alpha-D-ribose 1-diphosphate => 1-(5-Phospho-D-ribosyl)-ATP. 1-(5-Phospho-D-ribosyl)-ATP + Diphosphate <=> ATP + 5-Phospho-alpha-D-ribose 1-diphosphate (R01071, EC 2.4.2.17). Catalysed by ATP phosphoribosyltransferase: C4B68_33665.
2) 1-(5-Phospho-D-ribosyl)-ATP => Phosphoribosyl-AMP. 1-(5-Phospho-D-ribosyl)-ATP + H2O <=> Phosphoribosyl-AMP + Diphosphate (R04035, EC 3.6.1.31). Catalysed by phosphoribosyl-ATP pyrophosphohydrolase: C4B68_33660.
3) Phosphoribosyl-AMP => 5-(5-Phospho-D-ribosylaminoformimino)-1-(5-phosphoribosyl)-imidazole-4-carboxamide. Reaction R04037. No gene is listed for this step.
4) 5-(5-Phospho-D-ribosylaminoformimino)-1-(5-phosphoribosyl)-imidazole-4-carboxamide <=> N-(5'-Phospho-D-1'-ribulosylformimino)-5-amino-1-(5''-phospho-D-ribosyl)-4-imidazolecarboxamide (R04640, EC 5.3.1.16). Catalysed by phosphoribosyl isomerase A: C4B68_29935.
5) N-(5'-Phospho-D-1'-ribulosylformimino)-5-amino-1-(5''-phospho-D-ribosyl)-4-imidazolecarboxamide => D-erythro-1-(Imidazol-4-yl)glycerol 3-phosphate. N-(5'-Phospho-D-1'-ribulosylformimino)-5-amino-1-(5''-phospho-D-ribosyl)-4-imidazolecarboxamide + L-Glutamine <=> D-erythro-1-(Imidazol-4-yl)glycerol 3-phosphate + 1-(5'-Phosphoribosyl)-5-amino-4-imidazolecarboxamide + L-Glutamate (R04558, EC 4.3.2.10). Catalysed by imidazole glycerol-phosphate synthase subunit HisF: C4B68_29945; imidazole glycerol-phosphate synthase subunit HisH: C4B68_29930.
6) D-erythro-1-(Imidazol-4-yl)glycerol 3-phosphate => 3-(Imidazol-4-yl)-2-oxopropyl phosphate. D-erythro-1-(Imidazol-4-yl)glycerol 3-phosphate <=> 3-(Imidazol-4-yl)-2-oxopropyl phosphate + H2O (R03457, EC 4.2.1.19). Catalysed by imidazoleglycerol-phosphate dehydratase: C4B68_29925.
7) 3-(Imidazol-4-yl)-2-oxopropyl phosphate => L-Histidinol phosphate. L-Histidinol phosphate + 2-Oxoglutarate <=> 3-(Imidazol-4-yl)-2-oxopropyl phosphate + L-Glutamate (R03243, EC 2.6.1.9). Catalysed by histidinol-phosphate aminotransferase: hisC (C4B68_20300), C4B68_29920, C4B68_31075.
8) L-Histidinol phosphate => L-Histidinol. L-Histidinol phosphate + H2O <=> L-Histidinol + Orthophosphate (R03013, EC 3.1.3.15). Catalysed by histidinol-phosphatase: hisN (C4B68_13505).
9) L-Histidinol => L-Histidinal. L-Histidinol + NAD+ <=> L-Histidinal + NADH + H+ (R03012, EC 1.1.1.23). Catalysed by histidinol dehydrogenase: hisD (C4B68_29915).
10) L-Histidinal => L-Histidine. L-Histidinal + H2O + NAD+ <=> L-Histidine + NADH + H+ (R01163, EC 1.1.1.23). Catalysed by histidinol dehydrogenase: hisD.

## Reaction sequence 13 (genes listed for only part of it)
1) L-Aspartate => 4-Phospho-L-aspartate. Reaction R00480 (C4B68_18470), as in step 1 of reaction sequence 2.
2) 4-Phospho-L-aspartate => L-Aspartate 4-semialdehyde. Reaction R02291 (C4B68_18465, C4B68_26500), as in step 2 of reaction sequence 2.
3) L-Aspartate 4-semialdehyde => L-Homoserine. Reaction R01773 (C4B68_12535), as in step 3 of reaction sequence 4. Alternatively: Reaction R01775 (C4B68_12535), as in step 3 of reaction sequence 4.
4) L-Homoserine => O-Succinyl-L-homoserine. Reaction R01777. No gene is listed for this step.
5) O-Succinyl-L-homoserine => L-Cystathionine. O-Succinyl-L-homoserine + L-Cysteine <=> L-Cystathionine + Succinate (R03260, EC 2.5.1.48). Catalysed by cystathionine gamma-synthase: C4B68_14750.
6) From the product of step 3: L-Homoserine => O-Phospho-L-homoserine. Reaction R01771 (C4B68_12525), as in step 4 of reaction sequence 4.
7) O-Phospho-L-homoserine => L-Cystathionine. Reaction R13363. No gene is listed for this step.
8) L-Cystathionine => L-Homocysteine. Reaction R01286. No gene is listed for this step.
9) L-Homocysteine => L-Methionine. 5-Methyltetrahydrofolate + L-Homocysteine <=> Tetrahydrofolate + L-Methionine (R00946, EC 2.1.1.13). Catalysed by 5-methyltetrahydrofolate--homocysteine methyltransferase: metH (C4B68_32390).

## Reaction sequence 14 (genes listed for only part of it)
1) Phosphoenolpyruvate + D-Erythrose 4-phosphate => 2-Dehydro-3-deoxy-D-arabino-heptonate 7-phosphate. Phosphoenolpyruvate + D-Erythrose 4-phosphate + H2O <=> 2-Dehydro-3-deoxy-D-arabino-heptonate 7-phosphate + Orthophosphate (R01826, EC 2.5.1.54). Catalysed by 3-deoxy-7-phosphoheptulonate synthase: C4B68_29580.
2) 2-Dehydro-3-deoxy-D-arabino-heptonate 7-phosphate => 3-Dehydroquinate. 2-Dehydro-3-deoxy-D-arabino-heptonate 7-phosphate <=> 3-Dehydroquinate + Orthophosphate (R03083, EC 4.2.3.4). Catalysed by shikimate kinase / 3-dehydroquinate synthase: C4B68_33435.
3) 3-Dehydroquinate => 3-Dehydroshikimate. 3-Dehydroquinate <=> 3-Dehydroshikimate + H2O (R03084, EC 4.2.1.10). Catalysed by 3-dehydroquinate dehydratase II: aroQ (C4B68_30550).
4) 3-Dehydroshikimate => Shikimate. Reaction R02413. No gene is listed for this step.
5) Shikimate => Shikimate 3-phosphate. ATP + Shikimate <=> ADP + Shikimate 3-phosphate (R02412, EC 2.7.1.71). Catalysed by shikimate kinase / 3-dehydroquinate synthase: C4B68_33435.
6) Shikimate 3-phosphate => 5-O-(1-Carboxyvinyl)-3-phosphoshikimate. Phosphoenolpyruvate + Shikimate 3-phosphate <=> Orthophosphate + 5-O-(1-Carboxyvinyl)-3-phosphoshikimate (R03460, EC 2.5.1.19). Catalysed by 3-phosphoshikimate 1-carboxyvinyltransferase: aroA (C4B68_13480).
7) 5-O-(1-Carboxyvinyl)-3-phosphoshikimate => Chorismate. 5-O-(1-Carboxyvinyl)-3-phosphoshikimate <=> Chorismate + Orthophosphate (R01714, EC 4.2.3.5). Catalysed by chorismate synthase: aroC (C4B68_33430).

## Reaction sequence 15
1) Chorismate => Anthranilate. Chorismate + Ammonia <=> Anthranilate + Pyruvate + H2O (R00985, EC 4.1.3.27). Catalysed by anthranilate synthase component I: C4B68_29965. Alternatively: Chorismate + L-Glutamine <=> Anthranilate + Pyruvate + L-Glutamate (R00986, EC 4.1.3.27). Catalysed by anthranilate synthase component I: C4B68_29965.
2) Anthranilate => N-(5-Phospho-D-ribosyl)anthranilate. N-(5-Phospho-D-ribosyl)anthranilate + Diphosphate <=> Anthranilate + 5-Phospho-alpha-D-ribose 1-diphosphate (R01073, EC 2.4.2.18). Catalysed by anthranilate phosphoribosyltransferase: trpD (C4B68_29450).
3) N-(5-Phospho-D-ribosyl)anthranilate <=> 1-(2-Carboxyphenylamino)-1-deoxy-D-ribulose 5-phosphate (R03509, EC 5.3.1.24). Catalysed by phosphoribosyl isomerase A: C4B68_29935.
4) 1-(2-Carboxyphenylamino)-1-deoxy-D-ribulose 5-phosphate => Indoleglycerol phosphate. 1-(2-Carboxyphenylamino)-1-deoxy-D-ribulose 5-phosphate <=> Indoleglycerol phosphate + CO2 + H2O (R03508, EC 4.1.1.48). Catalysed by indole-3-glycerol phosphate synthase: C4B68_29985.
5) Indoleglycerol phosphate => L-Tryptophan. L-Serine + Indoleglycerol phosphate <=> L-Tryptophan + D-Glyceraldehyde 3-phosphate + H2O (R02722, EC 4.2.1.20). Catalysed by tryptophan synthase alpha chain: C4B68_30000; tryptophan synthase beta chain: trpB (C4B68_29995).

## Reaction sequence 16
1) Chorismate <=> Prephenate (R01715, EC 5.4.99.5). Catalysed by chorismate mutase: C4B68_30165; chorismate mutase: C4B68_15780; chorismate mutase: aroH (C4B68_31695).
2) Prephenate => Phenylpyruvate. Prephenate <=> Phenylpyruvate + H2O + CO2 (R01373, EC 4.2.1.51). Catalysed by prephenate dehydratase: C4B68_20395.
3) Phenylpyruvate => L-Phenylalanine. L-Phenylalanine + 2-Oxoglutarate <=> Phenylpyruvate + L-Glutamate (R00694, EC 2.6.1.1, 2.6.1.9). Catalysed by aspartate aminotransferase: C4B68_16355; histidinol-phosphate aminotransferase: hisC, C4B68_29920, C4B68_31075.

## Reaction sequence 17
1) Chorismate => Prephenate. Reaction R01715 (C4B68_30165, C4B68_15780, aroH), as in step 1 of reaction sequence 16.
2) Prephenate => 3-(4-Hydroxyphenyl)pyruvate. Prephenate + NAD+ <=> 3-(4-Hydroxyphenyl)pyruvate + CO2 + NADH + H+ (R01728, EC 1.3.1.12). Catalysed by prephenate dehydrogenase: C4B68_31700.
3) 3-(4-Hydroxyphenyl)pyruvate => L-Tyrosine. L-Tyrosine + 2-Oxoglutarate <=> 3-(4-Hydroxyphenyl)pyruvate + L-Glutamate (R00734, EC 2.6.1.1, 2.6.1.9). Catalysed by aspartate aminotransferase: C4B68_16355; histidinol-phosphate aminotransferase: hisC, C4B68_29920, C4B68_31075.

## Reaction sequence 18 (genes listed for only part of it)
1) D-Ribulose 5-phosphate + Formaldehyde <=> D-arabino-Hex-3-ulose 6-phosphate. Reaction R05338. No gene is listed for this step.
2) D-arabino-Hex-3-ulose 6-phosphate <=> D-Fructose 6-phosphate (R05339, EC 5.3.1.27). Catalysed by 6-phospho-3-hexuloisomerase: C4B68_02680.
3) D-Fructose 6-phosphate <=> D-Fructose 1,6-bisphosphate. ATP + D-Fructose 6-phosphate <=> ADP + D-Fructose 1,6-bisphosphate (R00756, EC 2.7.1.11). Catalysed by ATP-dependent phosphofructokinase / diphosphate-dependent phosphofructokinase: C4B68_12185, C4B68_29565, C4B68_35455.
4) D-Fructose 1,6-bisphosphate <=> D-Glyceraldehyde 3-phosphate. D-Fructose 1,6-bisphosphate <=> Glycerone phosphate + D-Glyceraldehyde 3-phosphate (R01068, EC 4.1.2.13). Catalysed by fructose-bisphosphate aldolase, class II: C4B68_18595, C4B68_36210.

## Reaction sequence 19 (genes listed for only part of it)
1) Pyruvate => (R)-2-Methylmalate. Reaction R07399. No gene is listed for this step.
2) (R)-2-Methylmalate => 2-Methylmaleate. (R)-2-Methylmalate <=> 2-Methylmaleate + H2O (R03896, EC 4.2.1.35). Catalysed by 3-isopropylmalate/(R)-2-methylmalate dehydratase large subunit: leuC (C4B68_11455); 3-isopropylmalate/(R)-2-methylmalate dehydratase small subunit: leuD (C4B68_11450).
3) 2-Methylmaleate => D-erythro-3-Methylmalate. 2-Methylmaleate + H2O <=> D-erythro-3-Methylmalate (R03898, EC 4.2.1.35). Catalysed by 3-isopropylmalate/(R)-2-methylmalate dehydratase large subunit: leuC; 3-isopropylmalate/(R)-2-methylmalate dehydratase small subunit: leuD.
4) D-erythro-3-Methylmalate => 2-Oxobutanoate. 2-Oxobutanoate + CO2 + NADH + H+ <=> D-erythro-3-Methylmalate + NAD+ (R00994, EC 1.1.1.85). Catalysed by 3-isopropylmalate dehydrogenase: C4B68_11620.

## Further reactions
- L-Threonine => 2-Oxobutanoate. L-Threonine <=> 2-Oxobutanoate + Ammonia (R00996, EC 4.3.1.19). Catalysed by threonine dehydratase: C4B68_02835, C4B68_14730.
- L-Methionine => S-Adenosyl-L-methionine. Orthophosphate + Diphosphate + S-Adenosyl-L-methionine <=> ATP + L-Methionine + H2O (R00177, EC 2.5.1.6). Catalysed by S-adenosylmethionine synthetase: C4B68_06915, C4B68_33525.
- L-Arogenate => L-Phenylalanine. L-Arogenate <=> L-Phenylalanine + H2O + CO2 (R00691, EC 4.2.1.51). Catalysed by prephenate dehydratase: C4B68_20395.
- D-Ribose 5-phosphate => 5-Phospho-alpha-D-ribose 1-diphosphate. ATP + D-Ribose 5-phosphate <=> AMP + 5-Phospho-alpha-D-ribose 1-diphosphate (R01049, EC 2.7.6.1). Catalysed by ribose-phosphate pyrophosphokinase: C4B68_03405, C4B68_23560.
- L-Aspartate 4-semialdehyde => L-2,4-Diaminobutanoate. L-Glutamate + L-Aspartate 4-semialdehyde <=> 2-Oxoglutarate + L-2,4-Diaminobutanoate (R06977, EC 2.6.1.76). Catalysed by diaminobutyrate-2-oxoglutarate transaminase: C4B68_10290, ectB (C4B68_30990).
- Pyruvate => Oxaloacetate. ATP + Pyruvate + HCO3- <=> ADP + Orthophosphate + Oxaloacetate (R00344, EC 6.4.1.1). Catalysed by pyruvate carboxylase: C4B68_35810.
- 3-Methyl-2-oxobutanoic acid => alpha-Isopropylmalate. alpha-Isopropylmalate + CoA <=> Acetyl-CoA + 3-Methyl-2-oxobutanoic acid + H2O (R01213, EC 2.3.3.13). Catalysed by 2-isopropylmalate synthase: C4B68_11610, leuA (C4B68_27175).
- alpha-Isopropylmalate => (2R,3S)-3-Isopropylmalate. (2R,3S)-3-Isopropylmalate <=> alpha-Isopropylmalate (R10170, EC 4.2.1.33). Catalysed by 3-isopropylmalate/(R)-2-methylmalate dehydratase large subunit: leuC; 3-isopropylmalate/(R)-2-methylmalate dehydratase small subunit: leuD.
- (2R,3S)-3-Isopropylmalate => 4-Methyl-2-oxopentanoate. (2R,3S)-3-Isopropylmalate + NAD+ <=> 4-Methyl-2-oxopentanoate + CO2 + NADH + H+ (R10052, EC 1.1.1.85). Catalysed by 3-isopropylmalate dehydrogenase: C4B68_11620.
- L-Aspartate <=> Oxaloacetate. L-Aspartate + 2-Oxoglutarate <=> Oxaloacetate + L-Glutamate (R00355, EC 2.6.1.1). Catalysed by aspartate aminotransferase: C4B68_16355.
- L-Glutamate => L-Glutamine. ATP + L-Glutamate + Ammonia <=> ADP + Orthophosphate + L-Glutamine (R00253, EC 6.3.1.2). Catalysed by glutamine synthetase: glnA (C4B68_29005), C4B68_29140, glnA (C4B68_29200), C4B68_32800.
- L-Glutamine => L-Glutamate. 2 L-Glutamate + NADP+ <=> L-Glutamine + 2-Oxoglutarate + NADPH + H+ (R00114, EC 1.4.1.13). Catalysed by glutamate synthase (NADPH) large chain: C4B68_30060; glutamate synthase (NADPH) small chain: gltD (C4B68_30065), gltD (C4B68_30445).
- L-Threonine <=> Glycine. L-Threonine <=> Glycine + Acetaldehyde (R00751, EC 4.1.2.48). Catalysed by threonine aldolase: C4B68_36055.
- Glycine <=> L-Serine. 5,10-Methylenetetrahydrofolate + Glycine + H2O <=> Tetrahydrofolate + L-Serine (R00945, EC 2.1.2.1). Catalysed by glycine hydroxymethyltransferase: C4B68_11875, C4B68_12480, C4B68_15450.
- L-Serine => Pyruvate. L-Serine <=> Pyruvate + Ammonia (R00220, EC 4.3.1.17, 4.3.1.19). Catalysed by L-serine dehydratase: C4B68_11880; threonine dehydratase: C4B68_02835, C4B68_14730.
- 2-Oxoglutarate <=> L-Glutamate. L-Alanine + 2-Oxoglutarate <=> Pyruvate + L-Glutamate (R00258, EC 2.6.1.2). Catalysed by alanine-synthesizing transaminase: C4B68_08230, C4B68_14535.
- (S)-1-Pyrroline-5-carboxylate => L-Proline. L-Proline + NAD+ <=> (S)-1-Pyrroline-5-carboxylate + NADH + H+ (R01248, EC 1.5.1.2). Catalysed by pyrroline-5-carboxylate reductase: proC.
- L-Histidinol => L-Histidine. L-Histidinol + 2 NAD+ + H2O <=> L-Histidine + 2 NADH + 2 H+ (R01158, EC 1.1.1.23). Catalysed by histidinol dehydrogenase: hisD.
- L-Leucine <=> 4-Methyl-2-oxopentanoate. L-Leucine + 2-Oxoglutarate <=> 4-Methyl-2-oxopentanoate + L-Glutamate (R01090, EC 2.6.1.42). Catalysed by branched-chain amino acid aminotransferase: C4B68_11615, C4B68_33175.

Name of this pathway: Biosynthesis of amino acids - Streptomyces dengpaensis
KEGG pathway sdx01230
Class: Pathway map

This map presents a modular architecture of the biosynthesis pathways of twenty amino acids, which may be viewed as consisting of the core part and its extensions. The core part is the KEGG module for conversion of three-carbon compounds from glyceraldehyde-3P to pyruvate, together with the pathways around serine and glycine. This KEGG module is the most conserved one in the KEGG MODULE database and is found in almost all the completely sequenced genomes. The extensions are the pathways containing the reaction modules RM001, RM033, RM032, and RM002 for biosynthesis of branched-chain amino acids (left) and basic amino acids (bottom), and the pathways for biosynthesis of histidine and aromatic amino acids (top right). It is interesting to note that the so-called essential amino acids that cannot be synthesized in human and other organisms generally appear in these extensions. Furthermore, the bottom extension of basic amino acids appears to be most divergent containing multiple pathways for lysine biosynthesis and multiple gene sets for arginine biosynthesis.

## Modules complete in this genome
- Valine/isoleucine biosynthesis, pyruvate => valine / 2-oxobutanoate => isoleucine (M00019)
- Serine biosynthesis, glycerate-3P => serine (M00020)
- Ornithine biosynthesis, glutamate => ornithine (M00028)
- Ectoine biosynthesis, aspartate => ectoine (M00033)
- Cysteine biosynthesis, homocysteine + serine => cysteine (M00338)
- Citrate cycle, first carbon oxidation, oxaloacetate => 2-oxoglutarate (M00010)
- Glycolysis, core module involving three-carbon compounds (M00002)
- PRPP biosynthesis, ribose-5P => PRPP (M00005)
- Pentose phosphate pathway, non-oxidative phase, fructose-6P => ribose-5P (M00007)
- Proline biosynthesis, glutamate => proline (M00015)
- Lysine biosynthesis, succinyl-DAP pathway, aspartate => lysine (M00016)
- Threonine biosynthesis, aspartate => homoserine => threonine (M00018)
- Isoleucine biosynthesis, threonine => 2-oxobutanoate => isoleucine (M00570)
- Leucine biosynthesis, 2-oxoisovalerate => 2-oxoisocaproate (M00432)
- Arginine biosynthesis, ornithine => arginine (M00844)
